Glycine, serine and threonine metabolism in Clostridium sp. CAG:169
Subsystem of 1262778.0 (lanl/friendlyNets), a genome-scale metabolic model of Clostridium sp. CAG:169. It holds 17 reactions and 21 genes.
The model file names no subsystems; reactions are grouped by the subsystem or pathway that their identifiers have in BiGG, VMH, KEGG or MetaCyc, so a group may be only a fragment of its pathway.

- ATP + L-Aspartate <=> 4-Phospho-L-aspartate + ADP in the cytosol. ATP:L-aspartate 4-phosphotransferase (EC 2.7.2.4), encoded by CDA62185.1 or CDA61293.1.
- NADPH + H+ + 4-Phospho-L-aspartate => NADP + Phosphate + L-Aspartate4-semialdehyde in the cytosol. L-Aspartate-4-semialdehyde:NADP+ oxidoreductase (phosphorylating) (EC 1.2.1.11), encoded by CDA61157.1.
- L-Homoserine + NAD <=> NADH + H+ + L-Aspartate4-semialdehyde in the cytosol. L-Homoserine:NAD+ oxidoreductase (EC 1.1.1.3), encoded by CDA62184.1.
- NADP + L-Homoserine <=> NADPH + H+ + L-Aspartate4-semialdehyde in the cytosol. L-Homoserine:NADP+ oxidoreductase (EC 1.1.1.3), encoded by CDA62184.1.
- Glycerate + NADP <=> Hydroxypyruvate + NADPH + H+ in the cytosol. D-Glycerate:NADP+ 2-oxidoreductase (EC 1.1.1.79, 1.1.1.81), encoded by CDA62891.1.
- NAD + Glycerate <=> NADH + H+ + Hydroxypyruvate in the cytosol. D-Glycerate:NAD+ 2-oxidoreductase (EC 1.1.1.26, 1.1.1.29, 1.1.1.81), encoded by CDA62891.1.
- NAD + 3-Phosphoglycerate <=> 3-Phosphonooxypyruvate + NADH + H+ in the cytosol. 3-Phospho-D-glycerate:NAD+ 2-oxidoreductase (EC 1.1.1.95), encoded by CDA60968.1 or CDA60988.1.
- NAD + L-Threonine <=> L-2-Amino-acetoacetate + NADH + H+ in the cytosol. L-Threonine:NAD+ oxidoreductase (EC 1.1.1.103), encoded by CDA61457.1.
- L-Threonine <=> Glycine + Acetaldehyde in the cytosol. L-threonine acetaldehyde-lyase (glycine-forming) (EC 4.1.2.5), encoded by CDA61689.1 or CDA61930.1 or CDA62232.1.
- H2O + Glycine + 5-10-Methylenetetrahydrofolate <=> Tetrahydrofolate + L-Serine in the cytosol. 5,10-Methylenetetrahydrofolate:glycine hydroxymethyltransferase (EC 2.1.2.1), encoded by CDA61812.1.
- L-Serine => NH3 + Pyruvate in the cytosol. L-serine ammonia-lyase (EC 4.2.1.13, 4.3.1.17, 4.3.1.19), encoded by CDA61920.1 and CDA61921.1.
- Tetrahydrofolate + S-Aminomethyldihydrolipoylprotein => NH3 + 5-10-Methylenetetrahydrofolate + Dihydrolipolprotein in the cytosol. S-aminomethyldihydrolipoylprotein:(6S)-tetrahydrofolate aminomethyltransferase (ammonia-forming) (EC 2.1.2.10), encoded by CDA61817.1 and CDA61818.1.
- Dihydrolipolprotein + NAD <=> Lipoylprotein + NADH + H+ in the cytosol. dihydrolipoylprotein:NAD+ oxidoreductase (EC 1.8.1.4), encoded by CDA61813.1.
- Glycine + H+ + Lipoylprotein => S-Aminomethyldihydrolipoylprotein + CO2 in the cytosol. glycine:lipoylprotein oxidoreductase (decarboxylating and acceptor-aminomethylating) (EC 1.4.4.2), encoded by CDA61816.1 or CDA61815.1.
- L-Allothreonine <=> Glycine + Acetaldehyde in the cytosol. L-Allothreonine acetaldehyde-lyase (EC 4.1.2.48, 4.1.2.49, 4.1.2.5), encoded by CDA61689.1 or CDA61930.1 or CDA62232.1.
- Acetyl-CoA + Glycine => CoA + L-2-Amino-acetoacetate in the cytosol. Acetyl-CoA:glycine C-acetyltransferase (EC 2.3.1.29), encoded by CDA61456.1.
- NAD + Choline <=> Betaine aldehyde + NADH + H+ in the cytosol. choline dehydrogenase (EC 1.1.1.1), encoded by CDA61569.1.

Genes: CDA61920.1, CDA61921.1, CDA61813.1, CDA62185.1, CDA61293.1, CDA61812.1, CDA62184.1, CDA61157.1, CDA62891.1, CDA61816.1, CDA61815.1, CDA60968.1, CDA60988.1, CDA61817.1, CDA61818.1, CDA61457.1, CDA61689.1, CDA61930.1, CDA62232.1, CDA61569.1, CDA61456.1